Starch and sucrose metabolism in an organism or community that the file does not name
Subsystem of SRR9206030.asm1 (Gibbons-Lab/2021_microbiome_course_data), a genome-scale metabolic model of an organism or community that the file does not name. It holds 4 reactions and 7 genes.
The model file names no subsystems; reactions are grouped by the subsystem or pathway that their identifiers have in BiGG, VMH, KEGG or MetaCyc, so a group may be only a fragment of its pathway.

1. Beta-glucosidase (BGLA), EC 3.2.1.21, 3.2.1.74
   Cellobiose + H2O <-> 2 D-Glucose  (cytosol)
   Genes: k141_14_5 or k141_19_36
   KEGG R00306, R06104; MetaNetX MNXR96241

2. Beta-glucoside kinase (BGLK)
   ATP + Cellobiose + H2O -> ADP + D-Glucose 6-phosphate + D-Glucose + H+  (cytosol)
   Genes: k141_65_76
   MetaNetX MNXR96243

3. Alpha glucosidase (MALT), EC 3.2.1.20
   H2O + Maltose -> 2 D-Glucose  (cytosol)
   Genes: k141_73_109 or k141_73_115 or k141_74_147
   KEGG R00028; MetaNetX MNXR101350

4. PGMT_2
   Beta D Glucose 1 phosphate -> D-Glucose 6-phosphate  (cytosol)
   Genes: k141_27_59